Murein Biosynthesis in an organism or community that the file does not name
Subsystem of SRR9205666.asm1 (Gibbons-Lab/2021_microbiome_course_data), a genome-scale metabolic model of an organism or community that the file does not name. It holds 12 reactions and 6 genes.
The model file names no subsystems; reactions are grouped by the subsystem or pathway that their identifiers have in BiGG, VMH, KEGG or MetaCyc, so a group may be only a fragment of its pathway.

reaction | equation | compartment | EC | gene rule | PMID
Murein D,D-carboxypeptidase (murein5p3p) (periplasm) | H2O + Two linked disacharide pentapeptide and tripeptide murein units (uncrosslinked, middle of chain) -> D-Alanine + Two linked disacharide tetrapeptide and tripeptide murein units (uncrosslinked, middle of chain) | periplasm | 3.4.16.4 | k141_4_19 | -
Murein L,D-carboxypeptidase (murein4p3p) (periplasm) | H2O + Two linked disacharide tetrapeptide and tripeptide murein units (uncrosslinked, middle of chain) -> D-Alanine + Two linked disacharide tripeptide murein units (uncrosslinked, middle of chain) | periplasm | 3.4.17.13 | - | -
Murein polymerizing transglycosylase | 2 Undecaprenyl-diphospho-N-acetylmuramoyl-(N-acetylglucosamine)-L-ala-D-glu-meso-2,6-diaminopimeloyl-D-ala-D-ala [cytosol] -> 2 H+ [cytosol] + Two linked disacharide pentapeptide murein units (uncrosslinked, middle of chain) [periplasm] + 2 Undecaprenyl diphosphate [cytosol] | several | - | k141_43_55 or k141_43_64 or k141_67_65 or (k141_43_55 and k141_67_65) or (k141_43_64 and k141_67_65) or (k141_67_61 and k141_67_65) | -
Murein crosslinking transpeptidase 1A:(A2pm->D-ala) (periplasm) | Two linked disacharide pentapeptide murein units (uncrosslinked, middle of chain) -> D-Alanine + Two disacharide linked murein units, pentapeptide crosslinked tetrapeptide (A2pm->D-ala) (middle of chain) | periplasm | - | k141_43_55 or k141_43_64 or k141_67_61 or k141_71_116 | -
Murein D,D-carboxypeptidase (murein5px4p) (periplasm) | H2O + Two disacharide linked murein units, pentapeptide crosslinked tetrapeptide (A2pm->D-ala) (middle of chain) -> D-Alanine + Two disacharide linked murein units, tetrapeptide corsslinked tetrapeptide (A2pm->D-ala) (middle of chain) | periplasm | 3.4.16.4 | k141_4_19 | -
Murein crosslinking transpeptidase 1B:(A2pm->A2pm) (periplasm) | Two linked disacharide pentapeptide murein units (uncrosslinked, middle of chain) -> D-Alanyl-D-alanine + Two disacharide linked murein units, pentapeptide corsslinked tripeptide (A2pm->A2pm) (middle of chain) | periplasm | - | k141_43_55 or k141_43_64 or k141_67_61 or k141_71_116 | -
Murein D,D-carboxypeptidase (murein5p5p) (periplasm) | H2O + Two linked disacharide pentapeptide murein units (uncrosslinked, middle of chain) -> D-Alanine + Two linked disacharide pentapeptide and tetrapeptide murein units (uncrosslinked, middle of chain) | periplasm | 3.4.16.4 | k141_4_19 | -
Murein D,D-carboxypeptidase (murein5p4p) (periplasm) | H2O + Two linked disacharide pentapeptide and tetrapeptide murein units (uncrosslinked, middle of chain) -> D-Alanine + Two linked disacharide tetrapeptide murein units (uncrosslinked, middle of chain) | periplasm | 3.4.16.4 | k141_4_19 | -
Murein L,D-carboxypeptidase (murein4p4p) (periplasm) | H2O + Two linked disacharide tetrapeptide murein units (uncrosslinked, middle of chain) -> D-Alanine + Two linked disacharide tetrapeptide and tripeptide murein units (uncrosslinked, middle of chain) | periplasm | 3.4.17.13 | - | -
Murein polymerizing transglycosylase 2 (three linked units) | Two linked disacharide pentapeptide murein units (uncrosslinked, middle of chain) [periplasm] + Undecaprenyl-diphospho-N-acetylmuramoyl-(N-acetylglucosamine)-L-ala-D-glu-meso-2,6-diaminopimeloyl-D-ala-D-ala [cytosol] -> H+ [cytosol] + Three linked disacharide pentapeptide murein units (uncrosslinked, middle of chain) [periplasm] + Undecaprenyl diphosphate [cytosol] | several | - | k141_43_55 or k141_43_64 or k141_67_65 or (k141_43_55 and k141_67_65) or (k141_43_64 and k141_67_65) or (k141_67_61 and k141_67_65) | -
Murein crosslinking transpeptidase 1A:(A2pm->D-ala) (periplasm) | Three linked disacharide pentapeptide murein units (uncrosslinked, middle of chain) -> 2 D-Alanine + Three disacharide linked murein units (pentapeptide crosslinked tetrapeptide (A2pm->D-ala) tetrapeptide corsslinked tetrapeptide (A2pm->D-ala)) (middle of chain) | periplasm | - | k141_43_55 or k141_43_64 or k141_67_61 or k141_71_116 | -
Murein D,D-carboxypeptidase (murein5px4px4p) (periplasm) | H2O + Three disacharide linked murein units (pentapeptide crosslinked tetrapeptide (A2pm->D-ala) tetrapeptide corsslinked tetrapeptide (A2pm->D-ala)) (middle of chain) -> D-Alanine + Three disacharide linked murein units (tetrapeptide crosslinked tetrapeptide (A2pm->D-ala) & tetrapeptide corsslinked tetrapeptide (A2pm->D-ala)) (middle of chain) | periplasm | 3.4.16.4 | k141_4_19 | -

Genes: k141_43_55, k141_43_64, k141_67_61, k141_71_116, k141_4_19, k141_67_65